One subsystem of KBase model GCF_000012905.2, a genome-scale metabolic model of Cereibacter sphaeroides 2.4.1: 5 reactions and 5 genes.
The model file names no subsystems; reactions are grouped by the subsystem or pathway that their identifiers have in BiGG, VMH, KEGG or MetaCyc, so a group may be only a fragment of its pathway.

1. 1D-myo-Inositol 1-phosphate phosphohydrolase, EC 3.1.3.25
   H2O + Inositol 1-phosphate → Phosphate + L-Inositol  (cytosol)
   Genes: RSP_0651 and RSP_2169

2. 1D-myo-Inositol 4-phosphate phosphohydrolase, EC 3.1.3.25
   H2O + Inositol 4-phosphate → Phosphate + L-Inositol  (cytosol)
   Genes: RSP_0651 and RSP_2169

3. 2,4,6/3,5-Pentahydroxycyclohexanone hydro-lyase, EC 4.2.1.44
   2-Inosose → H2O + DKDI  (cytosol)
   Genes: RSP_3285

4. 3D-(3,5/4)-Trihydroxycyclohexane-1,2-dione acylhydrolase (decyclizing), EC 3.7.1.-, 3.7.1.22
   H2O + DKDI → H+ + 5-Deoxy glucuronic acid  (cytosol)
   Genes: RSP_3284

5. 5-Deoxy-glucuranate isomerase, EC 5.3.1.-
   5-Deoxy glucuronic acid ⇌ DKH  (cytosol)
   Genes: RSP_3286

Genes: RSP_0651, RSP_2169, RSP_3286, RSP_3285, RSP_3284

Subsystem: Inositol phosphate metabolism